Fatty acid metabolism - Malacoplasma iowae
KEGG pathway miw01212
Organism: Malacoplasma iowae (Prokaryotes > Bacteria > Mycoplasmatota > Malacoplasma)
Genes are placed on KEGG's reference pathway by orthology. The organism may not use every step.
Class: Pathway map

## Reactions
* Hexadecanoic acid => Palmitoyl-CoA. ATP + Hexadecanoic acid + CoA <=> AMP + Palmitoyl-CoA + Diphosphate (R01280, EC 6.2.1.3). Catalysed by long-chain-fatty-acid---CoA ligase: EER00_02310.

## Modules complete in this genome
* beta-Oxidation, acyl-CoA synthesis (M00086)
